Model Exported from COBRA Toolbox (emilpaulitz/PCM): MetaCyc:phytyl diphosphate biosynthesis
Organism: an organism or community that the file does not name
3 reactions and 6 genes.

1. tetrahydrogeranylgeranyl-diphosphate:NADP+ oxidoreductase (R08755), EC 1.3.1.-
   NADPH + H+, proton + Dihydrogeranylgeranyl diphosphate -> NADP+ + Tetrahydrogeranylgeranyl diphosphate  (chloroplast)
   Genes: lcl_NC_044371.1_prot_XP_030489666.1_3151 or lcl_NC_044372.1_prot_XP_030492934.1_1190 or lcl_NC_044375.1_prot_XP_030503768.1_3199 or lcl_NC_044378.1_prot_XP_030480372.1_588 or lcl_NC_044379.1_prot_XP_030484209.1_595 or lcl_NC_044379.1_prot_XP_030484210.1_596
   Note: Imported from aragem model, gpr from Uniprot

2. phytyl-diphosphate:NADP+ oxidoreductase (R08756), EC 1.3.1.-
   NADPH + Tetrahydrogeranylgeranyl diphosphate -> NADP+ + 2 H+, proton + [PR010401] Phytyl_diphosphate  (chloroplast)
   Genes: lcl_NC_044371.1_prot_XP_030489666.1_3151 or lcl_NC_044372.1_prot_XP_030492934.1_1190 or lcl_NC_044375.1_prot_XP_030503768.1_3199 or lcl_NC_044378.1_prot_XP_030480372.1_588 or lcl_NC_044379.1_prot_XP_030484209.1_595 or lcl_NC_044379.1_prot_XP_030484210.1_596
   Note: Imported from aragem model, gpr from Uniprot

3. dihydrogeranylgeranyl-diphosphate:NADP+ oxidoreductase (R08754), EC 1.3.1.-
   NADPH + 4 H+, proton + Geranylgeranyl_diphosphate -> NADP+ + Dihydrogeranylgeranyl diphosphate  (chloroplast)
   Genes: lcl_NC_044371.1_prot_XP_030489666.1_3151 or lcl_NC_044372.1_prot_XP_030492934.1_1190 or lcl_NC_044375.1_prot_XP_030503768.1_3199 or lcl_NC_044378.1_prot_XP_030480372.1_588 or lcl_NC_044379.1_prot_XP_030484209.1_595 or lcl_NC_044379.1_prot_XP_030484210.1_596
   Note: Imported from aragem model, gpr from Uniprot

Genes: lcl_NC_044371.1_prot_XP_030489666.1_3151, lcl_NC_044372.1_prot_XP_030492934.1_1190, lcl_NC_044375.1_prot_XP_030503768.1_3199, lcl_NC_044378.1_prot_XP_030480372.1_588, lcl_NC_044379.1_prot_XP_030484209.1_595, lcl_NC_044379.1_prot_XP_030484210.1_596